Chloroalkane and chloroalkene degradation in Lactobacillus delbrueckii subsp. delbrueckii
Subsystem of Lactobacillus delbrueckii subsp. delbrueckii strain NBRC 3202 (Tjmoutinho/Lactobacillus), a genome-scale metabolic model of Lactobacillus delbrueckii subsp. delbrueckii. It holds 3 reactions and 4 genes.
The model file names no subsystems; reactions are grouped by the subsystem or pathway that their identifiers have in BiGG, VMH, KEGG or MetaCyc, so a group may be only a fragment of its pathway.

reaction | equation | compartment | EC | gene rule | PMID
trans-3-Chloro-2-propene-1-ol:NAD+ oxidoreductase | NAD + trans-3-Chloro-2-propene-1-ol ⇌ NADH + H+ + 3-Chloroallyl aldehyde | cytosol | 1.1.1.1 | 83684_._12_._peg_._125 or 83684_._12_._peg_._1253 or 83684_._12_._peg_._715 | -
cis-3-Chloro-2-propene-1-ol:NAD+ oxidoreductase | NAD + cis-3-Chloro-2-propene-1-ol ⇌ NADH + H+ + cis-3-Chloroallyl aldehyde | cytosol | 1.1.1.1 | 83684_._12_._peg_._125 or 83684_._12_._peg_._1253 or 83684_._12_._peg_._715 | -
dichloromethane chloride-lyase (adding H2O; chloride-hydrolysing; formaldehyde-forming) | H2O + Dichloromethane ⇌ Formaldehyde + 2 H+ + 2 Cl- | cytosol | 4.5.1.3 | 83684_._12_._peg_._1307 | -